One subsystem of GCA_036503815.1 (dienerlab/2026_strain_course), a genome-scale metabolic model of an organism or community that the file does not name: 19 reactions and 3 genes.

- CoA + 3-Oxoadipyl-CoA → Acetyl-CoA + Succinyl-CoA in the cytosol. Succinyl-CoA:acetyl-CoA C-acyltransferase (EC 2.3.1.16, 2.3.1.9), encoded by AP027764_1_1451 or AP027764_1_4415 or AP027764_1_939. KEGG R00829; MetaNetX MNXR94967.
- Acetyl-CoA + Propionyl-CoA ⇌ CoA + 2-Methylacetoacetyl-CoA in the cytosol. acetyl-CoA:propanoyl-CoA 2-C-acetyltransferase (EC 2.3.1.16, 2.3.1.9), encoded by AP027764_1_1451 or AP027764_1_4415 or AP027764_1_939. KEGG R00927; MetaNetX MNXR95195.
- Acetyl-CoA + Butyryl-CoA ⇌ CoA + 3-Oxohexanoyl-CoA in the cytosol. butanoyl-CoA:acetyl-CoA C-butanoyltransferase (EC 2.3.1.16, 2.3.1.9), encoded by AP027764_1_1451 or AP027764_1_4415 or AP027764_1_939. KEGG R01177; MetaNetX MNXR95196.
- Acetyl-CoA + Octanoyl-CoA ⇌ CoA + 3-Oxodecanoyl-CoA in the cytosol. Octanoyl-CoA:acetyl-CoA C-acyltransferase (EC 2.3.1.16, 2.3.1.9), encoded by AP027764_1_1451 or AP027764_1_4415 or AP027764_1_939. KEGG R03778; MetaNetX MNXR95198.
- Acetyl-CoA + Myristoyl-CoA ⇌ CoA + 3-Oxopalmitoyl-CoA in the cytosol. myristoyl-CoA:acetylCoA C-myristoyltransferase (EC 2.3.1.16, 2.3.1.9), encoded by AP027764_1_1451 or AP027764_1_4415 or AP027764_1_939. KEGG R03991; MetaNetX MNXR95203.
- Acetyl-CoA + Decanoyl-CoA ⇌ CoA + 3-Oxododecanoyl-CoA in the cytosol. Decanoyl-CoA:acetyl-CoA C-acyltransferase (EC 2.3.1.16, 2.3.1.9), encoded by AP027764_1_1451 or AP027764_1_4415 or AP027764_1_939. KEGG R04742; MetaNetX MNXR95200.
- Acetyl-CoA + Hexanoyl-CoA ⇌ CoA + 3-Oxooctanoyl-CoA in the cytosol. Hexanoyl-CoA:acetyl-CoA C-acyltransferase (EC 2.3.1.16, 2.3.1.9), encoded by AP027764_1_1451 or AP027764_1_4415 or AP027764_1_939. KEGG R04747; MetaNetX MNXR109092.
- CoA + Benzoyl acetyl-CoA ⇌ H+ + Acetyl-CoA + Benzoyl-CoA in the cytosol. rxn03796 (EC 2.3.1.16, 2.3.1.9), encoded by AP027764_1_1451 or AP027764_1_4415 or AP027764_1_939. KEGG R05506; MetaNetX MNXR109642.
- Acetyl-CoA + Acyl-CoA ⇌ CoA + 3-Oxoacyl-CoA in the cytosol. Acyl-CoA:acetyl-CoA C-acyltransferase (EC 2.3.1.16, 2.3.1.9), encoded by AP027764_1_1451 or AP027764_1_4415 or AP027764_1_939. KEGG R00391; MetaNetX MNXR100928.
- Acetyl-CoA + Lauroyl-CoA ⇌ CoA + 3-Oxotetradecanoyl-CoA in the cytosol. Lauroyl-CoA:acetyl-CoA C-acyltransferase (EC 2.3.1.16, 2.3.1.9), encoded by AP027764_1_1451 or AP027764_1_4415 or AP027764_1_939. KEGG R03858; MetaNetX MNXR95201.
- Acetyl-CoA + OPC6-CoA ⇌ CoA + 3-Oxo-OPC8-CoA in the cytosol. rxn07681 (EC 2.3.1.16, 2.3.1.9), encoded by AP027764_1_1451 or AP027764_1_4415 or AP027764_1_939. KEGG R07891; MetaNetX MNXR111474.
- Acetyl-CoA + OPC4-CoA ⇌ CoA + 3-Oxo-OPC6-CoA in the cytosol. rxn07685 (EC 2.3.1.16, 2.3.1.9), encoded by AP027764_1_1451 or AP027764_1_4415 or AP027764_1_939. KEGG R07895; MetaNetX MNXR111478.
- Acetyl-CoA + (+)-7-Isojasmonic acid CoA ⇌ CoA + 3-Oxo-OPC4-CoA in the cytosol. rxn07689 (EC 2.3.1.16, 2.3.1.9), encoded by AP027764_1_1451 or AP027764_1_4415 or AP027764_1_939. KEGG R07899; MetaNetX MNXR111482.
- Acetyl-CoA + (4Z,7Z,10Z,13Z,16Z,19Z)-Docosahexaenoyl-CoA ⇌ CoA + (6Z,9Z,12Z,15Z,18Z,21Z)-3-Oxotetracosahexa-6,9,12,15,18,21-enoyl-CoA in the cytosol. rxn07727 (EC 2.3.1.16, 2.3.1.9), encoded by AP027764_1_1451 or AP027764_1_4415 or AP027764_1_939. KEGG R07937; MetaNetX MNXR111520.
- Acetyl-CoA + (4Z,7Z,10Z,13Z,16Z)-Docosapentaenoyl-CoA ⇌ CoA + (6Z,9Z,12Z,15Z,18Z)-3-Oxotetracosapenta-6,9,12,15,18-enoyl-CoA in the cytosol. rxn07743 (EC 2.3.1.16, 2.3.1.9), encoded by AP027764_1_1451 or AP027764_1_4415 or AP027764_1_939. KEGG R07953; MetaNetX MNXR111536.
- CoA + 7-Methyl-3-oxo-6-octenoyl-CoA ⇌ Acetyl-CoA + 5-Methylhex-4-enoyl-CoA in the cytosol. 7-methyl-3-oxo-6-octenoyl-CoA:acetyl-CoA C-acyltransferase (EC 2.3.1.16, 2.3.1.9), encoded by AP027764_1_1451 or AP027764_1_4415 or AP027764_1_939. KEGG R08091; MetaNetX MNXR111670.
- CoA + 5-Methyl-3-oxo-4-hexenoyl-CoA ⇌ H+ + Acetyl-CoA + Dimethylacryloyl-CoA in the cytosol. 3-methylcrotonyl-CoA:acetyl-CoA C-acyltransferase (EC 2.3.1.16, 2.3.1.9), encoded by AP027764_1_1451 or AP027764_1_4415 or AP027764_1_939. KEGG R08095; MetaNetX MNXR111674.
- CoA + 3alpha,7alpha-Dihydroxy-5beta-24-oxocholestanoyl-CoA → Propionyl-CoA + Chenodeoxyglycocholoyl-CoA in the cytosol. acetyl-CoA C-acyltransferase, putative / 3-ketoacyl-CoA thiolase, putative (EC 2.3.1.16, 2.3.1.9), encoded by AP027764_1_1451 or AP027764_1_4415 or AP027764_1_939.
- CoA + 3-Oxostearoyl-CoA → H+ + Acetyl-CoA + Palmitoyl-CoA in the cytosol. 3-ketoacyl-CoA thiolase (EC 2.3.1.16, 2.3.1.9), encoded by AP027764_1_1451 or AP027764_1_4415 or AP027764_1_939.

Genes: AP027764_1_1451, AP027764_1_4415, AP027764_1_939

Subsystem: ethylbenzene degradation (anaerobic)